# Glycerolipid metabolism - Cutibacterium acnes TypeIA2 P.acn33
KEGG pathway paz00561
Organism: Cutibacterium acnes TypeIA2 P.acn33 (Prokaryotes > Bacteria > Actinomycetota > Cutibacterium)
The steps and any description are KEGG's general ones. This genome's genes are matched to them by orthology.
Class: Metabolism > Lipid metabolism

Acylglycerol degradation (module M00098, partly present):
1) Triacylglycerol => 1,2-Diacyl-sn-glycerol. Triacylglycerol + H2O <=> 1,2-Diacyl-sn-glycerol + Fatty acid (R02250, EC 3.1.1.3). Catalysed by triacylglycerol lipase: TIA2EST2_10185.
2) 1,2-Diacyl-sn-glycerol => 1-Acylglycerol. 1,2-Diacyl-sn-glycerol + H2O <=> 1-Acylglycerol + Fatty acid (R02687, EC 3.1.1.3). Catalysed by triacylglycerol lipase: TIA2EST2_10185.
3) 1-Acylglycerol => Glycerol. Reaction R01351. No gene is listed for this step.

Further reactions:
1-Acyl-sn-glycerol 3-phosphate => Phosphatidate. Phosphatidate + CoA <=> 1-Acyl-sn-glycerol 3-phosphate + Acyl-CoA (R02241, EC 2.3.1.51). Catalysed by 1-acyl-sn-glycerol-3-phosphate acyltransferase: TIA2EST2_06695, TIA2EST2_10880, TIA2EST2_03590.
sn-Glycerol 3-phosphate => Glycerol. sn-Glycerol 3-phosphate + H2O <=> Glycerol + Orthophosphate (R00841, EC 3.1.3.21). Catalysed by glycerol-1-phosphatase: TIA2EST2_06895.
Glycerol => sn-Glycerol 3-phosphate. ATP + Glycerol <=> ADP + sn-Glycerol 3-phosphate (R00847, EC 2.7.1.30). Catalysed by glycerol kinase: TIA2EST2_11215.
Glycerone => Glycerone phosphate. Phosphoenolpyruvate + Glycerone <=> Pyruvate + Glycerone phosphate (R01012, EC 2.7.1.121). Catalysed by phosphoenolpyruvate---glycerone phosphotransferase subunit DhaK: TIA2EST2_09480; phosphoenolpyruvate---glycerone phosphotransferase subunit DhaL: TIA2EST2_09485; phosphoenolpyruvate---glycerone phosphotransferase subunit DhaM: TIA2EST2_09490.
D-Glycerate => 2-Phospho-D-glycerate. D-Glycerate + ATP <=> 2-Phospho-D-glycerate + ADP (R08572, EC 2.7.1.165). Catalysed by glycerate 2-kinase: TIA2EST2_11190.
Glycerol <=> D-Glyceraldehyde. Glycerol + NADP+ <=> D-Glyceraldehyde + NADPH + H+ (R01041, EC 1.1.1.2). Catalysed by alcohol dehydrogenase (NADP+): TIA2EST2_05240.
